filtered-Reactions.tbl (DriesClose/Validation-PaRMMoSaHN): plasmalogen biosynthesis I (aerobic)
Organism: an organism or community that the file does not name
4 reactions and 1 gene.

1. CDP-choline:1,2-diacyl-sn-glycerol cholinephosphotransferase, EC 2.7.8.2, 2.7.8.16
   CDPcholine + 1,2-Diacyl-sn-glycerol => H+ + CMP + Lecithin  (cytosol)
   Genes: BCPNCO_14715

2. CDP-choline:1-alkyl-2-acetylglycerol cholinephosphotransferase, EC 2.7.8.2, 2.7.8.16
   CDPcholine + 1-Alkyl-2-acetyl-sn-glycerol <=> H+ + CMP + 2-Acetyl-1-alkyl-sn-glycero-3-phosphocholine  (cytosol)
   Genes: BCPNCO_14715

3. CMP-N-trimethyl-2-aminoethylphosphonate:1,2-diacylglycerol cholinephosphotransferase, EC 2.7.8.2, 2.7.8.16
   1,2-Diacyl-sn-glycerol + CMP-2-trimethylaminoethylphosphonate <=> H+ + CMP + Diacylglyceryl-2-trimethylaminoethylphosphonate  (cytosol)
   Genes: BCPNCO_14715

4. rxn07266, EC 2.7.8.2, 2.7.8.16
   CDPcholine + 1-Alkyl-2-acylglycerol <=> H+ + CMP + 1-Radyl-2-acyl-sn-glycero-3-phosphocholine  (cytosol)
   Genes: BCPNCO_14715